B_thetaiotaomicron_VPI5482 (cumbof/muODE): erythritol biosynthesis I
Organism: an organism or community that the file does not name
5 reactions and 4 genes.

1. Ethanol:NADP+ oxidoreductase (rxn00536_c0), EC 1.1.1.2
   NADP + Ethanol <=> H+ + NADPH + Acetaldehyde  (cytosol)
   Genes: NC_004663_1_2733 or NC_004663_1_3869 or NC_004663_1_544

2. Glycerol:NADP+ oxidoreductase (rxn00765_c0), EC 1.1.1.21
   NADP + Glycerol <=> H+ + NADPH + D-Glyceraldehyde  (cytosol)
   Genes: NC_004663_1_1419 or NC_004663_1_2733 or NC_004663_1_3869 or NC_004663_1_544

3. (R)-Mevalonate:NADP+ oxidoreductase (rxn01609_c0), EC 1.1.1.2
   NADPH + Mevaldate => NADP + Mevalonic acid  (cytosol)
   Genes: NC_004663_1_2733 or NC_004663_1_3869 or NC_004663_1_544

4. indole-3-ethanol:NADP+ oxidoreductase (rxn01939_c0), EC 1.1.1.2
   NADP + Tryptophol <=> H+ + NADPH + Indoleacetaldehyde  (cytosol)
   Genes: NC_004663_1_2733 or NC_004663_1_3869 or NC_004663_1_544

5. 6-Hydroxyhexanoate:NADP+ oxidoreductase (rxn03546_c0), EC 1.1.1.2
   NADP + 6-Hydroxyhexanoate <=> H+ + NADPH + 6-Oxohexanoate  (cytosol)
   Genes: NC_004663_1_2733 or NC_004663_1_3869 or NC_004663_1_544

Genes: NC_004663_1_2733, NC_004663_1_3869, NC_004663_1_544, NC_004663_1_1419